Glyoxylate and dicarboxylate metabolism in Helicobacter pylori oki128
Subsystem of 1382922.3 (emmamglass/Bacterial_Pathogens_GENRE_Database), a genome-scale metabolic model of Helicobacter pylori oki128. It holds 6 reactions and 11 genes.
The model file names no subsystems; reactions are grouped by the subsystem or pathway that their identifiers have in BiGG, VMH, KEGG or MetaCyc, so a group may be only a fragment of its pathway.
Identifiers like ddl:Desdi_1809 are KEGG genes, often of other species, which seem to stand in for this genome's matching genes.

1. (S)-2-Hydroxy-Acid Oxidase (rxn34231_c), EC 1.1.3.15
   Glycolate + O2 => H2O2 + Glyoxalate  (cytosol)
   Genes: ddl:Desdi_1809 or hpyd:HPOKI128_03180 or dao:Desac_0637 or ftq:RO31_1351 or hpyd:HPOKI128_02545

2. Glycolate dehydrogenase (NAD) (rxn34300_c), EC 1.1.1.26, 1.1.1.29, 1.1.99.14
   NAD + Glycolate <=> NADH + Glyoxalate + H+  (cytosol)
   Genes: hpyd:HPOKI128_00560

3. 2-Keto-4-Hydroxyglutaric Aldolase (rxn18964_c), EC 4.1.3.16, 4.1.3.42
   4-Hydroxy-2-oxoglutarate <=> Pyruvate + Glyoxalate  (cytosol)
   Genes: hpyd:HPOKI128_05180

4. CAT (rxn31381_c), EC 1.11.1.21, 1.11.1.6
   2 H2O2 => 2 H2O + O2  (cytosol)
   Genes: hpyd:HPOKI128_02420 or hpyd:HPOKI128_04200

5. Formyltetrahydrofolate Hydrolase (rxn32194_c), EC 3.5.1.10
   H2O + 10-Formyltetrahydrofolate <=> Formate + H+ + Tetrahydrofolate  (cytosol)
   Genes: hpyd:HPOKI128_06845

6. Nad+ Oxidoreductase (rxn33328_c), EC 1.17.1.9, 1.2.1.2
   NAD + Formate => NADH + CO2  (cytosol)
   Genes: ade:Adeh_3756